Pool reactions in Homo sapiens
Subsystem of blankName (saracardoso/Metabolic_Models), a genome-scale metabolic model of Homo sapiens. It holds 25 reactions and 19 genes.

reaction | equation | compartment | EC | gene rule | PMID
MAR00010 | 1-acylglycerol-VLDL pool + H2O → glycerol + fatty acid-VLDL pool | cytosol | 3.1.1.23 | MGLL or ABHD12 or ABHD6 | - Closed in the default model.
MAR00011 | 0.5 fatty acid-chylomicron pool + 0.5 fatty acid-VLDL pool → fatty acid-uptake pool | extracellular | - | - | - Closed in the default model.
MAR00012 | fatty acid-uptake pool → 0.0001 (10Z)-heptadecenoic acid + 0.0001 (11Z,14Z)-eicosadienoic acid + 0.0001 (11Z,14Z,17Z)-eicosatrienoic acid + 0.0001 (13Z)-eicosenoic acid + 0.0001 (13Z)-octadecenoic acid + 0.0001 (13Z,16Z)-docosadienoic acid + 0.0001 (4Z,7Z,10Z,13Z,16Z)-DPA + 0.0001 (6Z,9Z)-octadecadienoic acid + 0.0001 (6Z,9Z,12Z,15Z,18Z)-TPA + 0.0001 (6Z,9Z,12Z,15Z,18Z,21Z)-THA + 0.0001 (7Z)-octadecenoic acid + 0.0001 (7Z)-tetradecenoic acid + 0.0001 (9E)-tetradecenoic acid + 0.0001 (9Z,12Z,15Z,18Z)-TTA + 0.0001 (9Z,12Z,15Z,18Z,21Z)-TPA + 0.0001 10,13,16,19-docosatetraenoic acid + 0.0001 10,13,16-docosatriynoic acid + 0.0001 12,15,18,21-tetracosatetraenoic acid + 0.0001 13,16,19-docosatrienoic acid + 0.0001 7-palmitoleic acid + 0.0001 8,11-eicosadienoic acid + 0.0001 9-eicosenoic acid + 0.0001 9-heptadecylenic acid + 0.0001 adrenic acid + 0.0082 arachidonate + 0.0001 behenic acid + 0.0001 cerotic acid + 0.0001 cis-cetoleic acid + 0.0001 cis-erucic acid + 0.0001 cis-gondoic acid + 0.0001 cis-vaccenic acid + 0.0041 DHA + 0.002 dihomo-gamma-linolenate + 0.0001 DPA + 0.0001 eicosanoate + 0.0001 elaidate + 0.001 EPA + 0.0001 gamma-linolenate + 0.0001 henicosanoic acid + 0.0001 lauric acid + 0.0001 lignocerate + 0.1535 linoleate + 0.0092 linolenate + 0.0001 margaric acid + 0.0001 mead acid + 0.0338 myristic acid + 0.0001 nervonic acid + 0.0001 nonadecylic acid + 0.3837 oleate + 0.0001 omega-3-arachidonic acid + 0.3015 palmitate + 0.0522 palmitolate + 0.0001 pentadecylic acid + 0.0001 physeteric acid + 0.046 stearate + 0.0001 stearidonic acid + 0.0001 tricosanoic acid + 0.0001 tridecylic acid + 0.0001 ximenic acid | extracellular | - | - | - Closed in the default model.
MAR00013 | HDL → 20 cholesterol + 160 cholesterol-ester pool + HDL remnant | extracellular | 3.1.1.34 | LPL | - Closed in the default model.
MAR00014 | LDL → 680 cholesterol + 1515 cholesterol-ester pool + LDL remnant | extracellular | 3.1.1.34 | LPL | - Closed in the default model.
MAR00477 | 2 bile-PC pool + PC-LD pool + PE-LD pool → phospholipids extracellular pool | extracellular | - | - | - Closed in the default model.
MAR01185 | 4(R)-hydroxy-dodec-(6Z)-enoate + CoA → (2E)-dodecenoyl-CoA + H+ + O2 | mitochondria | - | - | -
MAR01227 | 4(S)-hydroxy-dodec-(6Z)-enoate + CoA → (2E)-dodecenoyl-CoA + H+ + O2 | mitochondria | - | - | -
MAR05233 | HDL remnant → 2 apoA1 + 30 H+ + 90 PC-LD pool + 25 PE-LD pool + 30 PS-LD pool + 75 SM pool | lysosome | - | - | - Closed in the default model.
MAR05234 | 2 apoA1 + 20 cholesterol + 160 cholesterol-ester pool + 30 H+ + 90 PC-LD pool + 25 PE-LD pool + 30 PS-LD pool + 75 SM pool → HDL | endoplasmic reticulum | - | - | -
MAR05238 | LDL remnant → 25 2-lysolecithin pool + apoB100 + 110 CDP-diacylglycerol-LD-PI pool + 220 H+ + 425 PC-LD pool + 30 PE-LD pool + 160 SM pool | lysosome | - | - | -
MAR05239 | 25 2-lysolecithin pool + apoB100 + 110 CDP-diacylglycerol-LD-PI pool + 680 cholesterol + 1515 cholesterol-ester pool + 220 H+ + 425 PC-LD pool + 30 PE-LD pool + 160 SM pool → LDL | endoplasmic reticulum | - | - | - Closed in the default model.
MAR05243 | VLDL remnant → 165 2-lysolecithin pool + apoB100 + 7 apoE + 500 cholesterol + 1645 cholesterol-ester pool + H+ + 2165 PC-LD pool + 185 PE-LD pool + PI pool + 755 SM pool | lysosome | - | - | -
cholesterol-ester pool formation and breakdown | cholesterol-ester pool → 0.0004 cholesterol-ester-10,13,16,19-docosa + 0.0004 cholesterol-ester-10,13,16-docosa + 0.0004 cholesterol-ester-10-hepta + 0.0004 cholesterol-ester-11,14,17-eico + 0.0004 cholesterol-ester-11,14-eicosa + 0.0004 cholesterol-ester-11-docose + 0.0004 cholesterol-ester-11-eico + 0.0004 cholesterol-ester-12,15,18,21-tetracosa + 0.0004 cholesterol-ester-13,16,19-doco + 0.0004 cholesterol-ester-13,16-docosa + 0.0004 cholesterol-ester-13-docose + 0.0004 cholesterol-ester-13-eicose + 0.0004 cholesterol-ester-13-octade + 0.0004 cholesterol-ester-15-tetra + 0.0278 cholesterol-ester-4,7,10,13,16,19-doco + 0.0038 cholesterol-ester-4,7,10,13,16-docosa + 0.0116 cholesterol-ester-5,8,11,14,17-eico + 0.0004 cholesterol-ester-5,8,11-eico + 0.0004 cholesterol-ester-5-tetra + 0.0004 cholesterol-ester-6,9,12,15,18,21-tetra + 0.0004 cholesterol-ester-6,9,12,15,18-tetraco + 0.0025 cholesterol-ester-6,9,12,15-octa + 0.0004 cholesterol-ester-6,9-octa + 0.0059 cholesterol-ester-7,10,13,16,19-docosa + 0.0014 cholesterol-ester-7,10,13,16-docosa + 0.0004 cholesterol-ester-7-hexa + 0.0004 cholesterol-ester-7-octade + 0.0004 cholesterol-ester-7-tetrade + 0.0115 cholesterol-ester-8,11,14,17-eico + 0.0004 cholesterol-ester-8,11-eico + 0.0004 cholesterol-ester-9,12,15,18,21-tetra + 0.0004 cholesterol-ester-9,12,15,18-tetraco + 0.0004 cholesterol-ester-9-eicose + 0.0004 cholesterol-ester-9-heptade + 0.0004 cholesterol-ester-9-octa + 0.0004 cholesterol-ester-9-tetrade + 0.1083 cholesterol-ester-arach + 0.025 cholesterol-ester-cis-vac + 0.0215 cholesterol-ester-dihomo-gamma + 0.0004 cholesterol-ester-docosa + 0.0004 cholesterol-ester-eico + 0.0029 cholesterol-ester-gamma-lin + 0.0004 cholesterol-ester-heneico + 0.0004 cholesterol-ester-hepta + 0.0004 cholesterol-ester-hexacosa + 0.0004 cholesterol-ester-hexecose + 0.0004 cholesterol-ester-laur + 0.1915 cholesterol-ester-lin + 0.0084 cholesterol-ester-linolen + 0.0133 cholesterol-ester-myrist + 0.0004 cholesterol-ester-nanode + 0.1545 cholesterol-ester-ol + 0.222 cholesterol-ester-palm + 0.0219 cholesterol-ester-palmn + 0.0004 cholesterol-ester-penta + 0.1498 cholesterol-ester-stea + 0.0004 cholesterol-ester-tetraco + 0.0004 cholesterol-ester-trico + 0.0004 cholesterol-ester-tridec | lysosome | - | - | - Closed in the default model.
MAR05244 | 165 2-lysolecithin pool + apoB100 + 7 apoE + 500 cholesterol + 1645 cholesterol-ester pool + H+ + 2165 PC-LD pool + 185 PE-LD pool + PI pool + 755 SM pool + 10385 TAG-VLDL pool → VLDL | endoplasmic reticulum | - | - | - Closed in the default model.
MAR05247 | chylomicron remnant → 2-lysolecithin pool + apoB48 + apoE + 2 cholesterol + 3 cholesterol-ester pool + 2 H+ + PC-LD pool + PE-LD pool + PI pool + PS-LD pool + SM pool + 90 TAG-chylomicron pool | lysosome | - | - | -
MAR09022 | TAG-extraction → 0.5 TAG-chylomicron pool + 0.5 TAG-VLDL pool | extracellular | - | - | -
1-acylglycerol-3-phosphate pool formation and breakdown | 1-acylglycerol-3P pool ⇌ 0.0004 1-acylglycerol-3P-10,13,16,19-doco + 0.0004 1-acylglycerol-3P-10,13,16-docosa + 0.0004 1-acylglycerol-3P-10-heptade + 0.0004 1-acylglycerol-3P-11,14,17-eico + 0.0004 1-acylglycerol-3P-11,14-eicosa + 0.0004 1-acylglycerol-3P-11-docose + 0.0004 1-acylglycerol-3P-11-eico + 0.0004 1-acylglycerol-3P-12,15,18,21-tetra + 0.0004 1-acylglycerol-3P-13,16,19-doco + 0.0004 1-acylglycerol-3P-13,16-docosa + 0.0004 1-acylglycerol-3P-13-docose + 0.0004 1-acylglycerol-3P-13-eicose + 0.0004 1-acylglycerol-3P-13-octade + 0.0004 1-acylglycerol-3P-15-tetra + 0.0278 1-acylglycerol-3P-4,7,10,13,16,19-doco + 0.0038 1-acylglycerol-3P-4,7,10,13,16-docosa + 0.0116 1-acylglycerol-3P-5,8,11,14,17-eico + 0.0004 1-acylglycerol-3P-5,8,11-eico + 0.0004 1-acylglycerol-3P-5-tetrade + 0.0004 1-acylglycerol-3P-6,9,12,15,18,21-tetra + 0.0004 1-acylglycerol-3P-6,9,12,15,18-tetraco + 0.0025 1-acylglycerol-3P-6,9,12,15-octa + 0.0004 1-acylglycerol-3P-6,9-octa + 0.0059 1-acylglycerol-3P-7,10,13,16,19-docosa + 0.0014 1-acylglycerol-3P-7,10,13,16-docosa + 0.0004 1-acylglycerol-3P-7-hexade + 0.0004 1-acylglycerol-3P-7-octade + 0.0004 1-acylglycerol-3P-7-tetrade + 0.0115 1-acylglycerol-3P-8,11,14,17-eico + 0.0004 1-acylglycerol-3P-8,11-eico + 0.0004 1-acylglycerol-3P-9,12,15,18,21-tetra + 0.0004 1-acylglycerol-3P-9,12,15,18-tetraco + 0.0004 1-acylglycerol-3P-9-eicose + 0.0004 1-acylglycerol-3P-9-heptade + 0.0004 1-acylglycerol-3P-9-octade + 0.0004 1-acylglycerol-3P-9-tetrade + 0.1083 1-acylglycerol-3P-arach + 0.025 1-acylglycerol-3P-cis-vac + 0.0215 1-acylglycerol-3P-dihomo-gamma + 0.0004 1-acylglycerol-3P-docosa + 0.0004 1-acylglycerol-3P-eico + 0.0029 1-acylglycerol-3P-gamma-lin + 0.0004 1-acylglycerol-3P-heneico + 0.0004 1-acylglycerol-3P-heptade + 0.0004 1-acylglycerol-3P-hexacosa + 0.0004 1-acylglycerol-3P-hexecose + 0.0004 1-acylglycerol-3P-laur + 0.1915 1-acylglycerol-3P-lin + 0.0084 1-acylglycerol-3P-linolen + 0.0133 1-acylglycerol-3P-myrist + 0.0004 1-acylglycerol-3P-nanode + 0.1545 1-acylglycerol-3P-ol + 0.222 1-acylglycerol-3P-palm + 0.0219 1-acylglycerol-3P-palmn + 0.0004 1-acylglycerol-3P-pentade + 0.1498 1-acylglycerol-3P-stea + 0.0004 1-acylglycerol-3P-tetraco + 0.0004 1-acylglycerol-3P-trico + 0.0004 1-acylglycerol-3P-tridec | cytosol | - | - | -
MAR00561 | 0.0001 1-acylglycerol-3P-10,13,16,19-doco + 0.0001 1-acylglycerol-3P-10,13,16-docosa + 0.0001 1-acylglycerol-3P-10-heptade + 0.0001 1-acylglycerol-3P-11,14,17-eico + 0.0001 1-acylglycerol-3P-11,14-eicosa + 0.0001 1-acylglycerol-3P-11-docose + 0.0001 1-acylglycerol-3P-11-eico + 0.0001 1-acylglycerol-3P-12,15,18,21-tetra + 0.0001 1-acylglycerol-3P-13,16,19-doco + 0.0001 1-acylglycerol-3P-13,16-docosa + 0.0001 1-acylglycerol-3P-13-docose + 0.0001 1-acylglycerol-3P-13-eicose + 0.0001 1-acylglycerol-3P-13-octade + 0.0001 1-acylglycerol-3P-15-tetra + 0.0081 1-acylglycerol-3P-4,7,10,13,16,19-doco + 0.0016 1-acylglycerol-3P-4,7,10,13,16-docosa + 0.0003 1-acylglycerol-3P-5,8,11,14,17-eico + 0.0001 1-acylglycerol-3P-5,8,11-eico + 0.0001 1-acylglycerol-3P-5-tetrade + 0.0001 1-acylglycerol-3P-6,9,12,15,18,21-tetra + 0.0001 1-acylglycerol-3P-6,9,12,15,18-tetraco + 0.0025 1-acylglycerol-3P-6,9,12,15-octa + 0.0001 1-acylglycerol-3P-6,9-octa + 0.0018 1-acylglycerol-3P-7,10,13,16,19-docosa + 0.0032 1-acylglycerol-3P-7,10,13,16-docosa + 0.0229 1-acylglycerol-3P-7-hexade + 0.0001 1-acylglycerol-3P-7-octade + 0.0001 1-acylglycerol-3P-7-tetrade + 0.0001 1-acylglycerol-3P-8,11,14,17-eico + 0.0001 1-acylglycerol-3P-8,11-eico + 0.0001 1-acylglycerol-3P-9,12,15,18,21-tetra + 0.0001 1-acylglycerol-3P-9,12,15,18-tetraco + 0.0001 1-acylglycerol-3P-9-eicose + 0.0001 1-acylglycerol-3P-9-heptade + 0.0001 1-acylglycerol-3P-9-octade + 0.0001 1-acylglycerol-3P-9-tetrade + 0.0521 1-acylglycerol-3P-arach + 0.0217 1-acylglycerol-3P-cis-vac + 0.0023 1-acylglycerol-3P-dihomo-gamma + 0.0001 1-acylglycerol-3P-docosa + 0.0001 1-acylglycerol-3P-eico + 0.003 1-acylglycerol-3P-gamma-lin + 0.0001 1-acylglycerol-3P-heneico + 0.0001 1-acylglycerol-3P-heptade + 0.0001 1-acylglycerol-3P-hexacosa + 0.0001 1-acylglycerol-3P-hexecose + 0.0001 1-acylglycerol-3P-laur + 0.281 1-acylglycerol-3P-lin + 0.0119 1-acylglycerol-3P-linolen + 0.0024 1-acylglycerol-3P-myrist + 0.0001 1-acylglycerol-3P-nanode + 0.4226 1-acylglycerol-3P-ol + 0.12 1-acylglycerol-3P-palm + 0.0001 1-acylglycerol-3P-palmn + 0.0001 1-acylglycerol-3P-pentade + 0.0384 1-acylglycerol-3P-stea + 0.0001 1-acylglycerol-3P-tetraco + 0.0001 1-acylglycerol-3P-trico + 0.0001 1-acylglycerol-3P-tridec → 1-acylglycerol-3P-bile-PC pool | cytosol | - | - | 3111757
acyl-CoA pool formation and breakdown | acyl-CoA pool → 0.0004 (10Z)-heptadecenoyl-CoA + 0.0004 (11Z)-docosenoyl-CoA + 0.0004 (11Z)-eicosenoyl-CoA + 0.0004 (11Z,14Z)-eicosadienoyl-CoA + 0.0004 (11Z,14Z,17Z)-eicosatrienoyl-CoA + 0.0004 (13Z)-docosenoyl-CoA + 0.0004 (13Z)-eicosenoyl-CoA + 0.0004 (13Z)-octadecenoyl-CoA + 0.0004 (13Z,16Z)-docosadienoyl-CoA + 0.0004 (15Z)-tetracosenoyl-CoA + 0.0038 (4Z,7Z,10Z,13Z,16Z)-docosapentaenoyl-CoA + 0.0278 (4Z,7Z,10Z,13Z,16Z,19Z)-docosahexaenoyl-CoA + 0.0004 (5Z,8Z,11Z)-eicosatrienoyl-CoA + 0.0116 (5Z,8Z,11Z,14Z,17Z)-eicosapentaenoyl-CoA + 0.0004 (6Z,9Z)-octadecadienoyl-CoA + 0.0025 (6Z,9Z,12Z,15Z)-octadecatetraenoyl-CoA + 0.0004 (6Z,9Z,12Z,15Z,18Z)-tetracosapentaenoyl-CoA + 0.0004 (6Z,9Z,12Z,15Z,18Z,21Z)-tetracosahexaenoyl-CoA + 0.0004 (7Z)-octadecenoyl-CoA + 0.0004 (7Z)-tetradecenoyl-CoA + 0.0014 (7Z,10Z,13Z,16Z)-docosatetraenoyl-CoA + 0.0059 (7Z,10Z,13Z,16Z,19Z)-docosapentaenoyl-CoA + 0.0004 (8Z,11Z)-eicosadienoyl-CoA + 0.0115 (8Z,11Z,14Z,17Z)-eicosatetraenoyl-CoA + 0.0004 (9E)-octadecenoyl-CoA + 0.0004 (9E)-tetradecenoyl-CoA + 0.0004 (9Z,12Z,15Z,18Z)-tetracosatetraenoyl-CoA + 0.0004 (9Z,12Z,15Z,18Z,21Z)-tetracosapentaenoyl-CoA + 0.0004 10,13,16,19-docosatetraenoyl-CoA + 0.0004 10,13,16-docosatrienoyl-CoA + 0.0004 12,15,18,21-tetracosatetraenoyl-CoA + 0.0004 13,16,19-docosatrienoyl-CoA + 0.0004 5-tetradecenoyl-CoA + 0.0004 7-hexadecenoyl-CoA + 0.0004 9-eicosenoyl-CoA + 0.0004 9-heptadecenoyl-CoA + 0.1083 arachidonyl-CoA + 0.025 cis-vaccenoyl-CoA + 0.0215 dihomo-gamma-linolenoyl-CoA + 0.0004 docosanoyl-CoA + 0.0004 eicosanoyl-CoA + 0.0029 gamma-linolenoyl-CoA + 0.0004 heneicosanoyl-CoA + 0.0004 heptadecanoyl-CoA + 0.0004 hexacosanoyl-CoA + 0.0004 hexacosenoyl-CoA + 0.0004 lauroyl-CoA + 0.0084 linolenoyl-CoA + 0.1915 linoleoyl-CoA + 0.0133 myristoyl-CoA + 0.0004 nonadecanoyl-CoA + 0.1545 oleoyl-CoA + 0.0219 palmitoleoyl-CoA + 0.222 palmitoyl-CoA + 0.0004 pentadecanoyl-CoA + 0.1498 stearoyl-CoA + 0.0004 tetracosanoyl-CoA + 0.0004 tricosanoyl-CoA + 0.0004 tridecanoyl-CoA | cytosol | - | - | - Closed in the default model.
MAR00553 | 0.0001 (10Z)-heptadecenoyl-CoA + 0.0001 (11Z)-docosenoyl-CoA + 0.0001 (11Z)-eicosenoyl-CoA + 0.0001 (11Z,14Z)-eicosadienoyl-CoA + 0.0001 (11Z,14Z,17Z)-eicosatrienoyl-CoA + 0.0001 (13Z)-docosenoyl-CoA + 0.0001 (13Z)-eicosenoyl-CoA + 0.0001 (13Z)-octadecenoyl-CoA + 0.0001 (13Z,16Z)-docosadienoyl-CoA + 0.0001 (15Z)-tetracosenoyl-CoA + 0.0016 (4Z,7Z,10Z,13Z,16Z)-docosapentaenoyl-CoA + 0.0081 (4Z,7Z,10Z,13Z,16Z,19Z)-docosahexaenoyl-CoA + 0.0001 (5Z,8Z,11Z)-eicosatrienoyl-CoA + 0.0003 (5Z,8Z,11Z,14Z,17Z)-eicosapentaenoyl-CoA + 0.0001 (6Z,9Z)-octadecadienoyl-CoA + 0.0025 (6Z,9Z,12Z,15Z)-octadecatetraenoyl-CoA + 0.0001 (6Z,9Z,12Z,15Z,18Z)-tetracosapentaenoyl-CoA + 0.0001 (6Z,9Z,12Z,15Z,18Z,21Z)-tetracosahexaenoyl-CoA + 0.0001 (7Z)-octadecenoyl-CoA + 0.0001 (7Z)-tetradecenoyl-CoA + 0.0032 (7Z,10Z,13Z,16Z)-docosatetraenoyl-CoA + 0.0018 (7Z,10Z,13Z,16Z,19Z)-docosapentaenoyl-CoA + 0.0001 (8Z,11Z)-eicosadienoyl-CoA + 0.0001 (8Z,11Z,14Z,17Z)-eicosatetraenoyl-CoA + 0.0001 (9E)-octadecenoyl-CoA + 0.0001 (9E)-tetradecenoyl-CoA + 0.0001 (9Z,12Z,15Z,18Z)-tetracosatetraenoyl-CoA + 0.0001 (9Z,12Z,15Z,18Z,21Z)-tetracosapentaenoyl-CoA + 0.0001 10,13,16,19-docosatetraenoyl-CoA + 0.0001 10,13,16-docosatrienoyl-CoA + 0.0001 12,15,18,21-tetracosatetraenoyl-CoA + 0.0001 13,16,19-docosatrienoyl-CoA + 0.0001 5-tetradecenoyl-CoA + 0.0229 7-hexadecenoyl-CoA + 0.0001 9-eicosenoyl-CoA + 0.0001 9-heptadecenoyl-CoA + 0.0521 arachidonyl-CoA + 0.0217 cis-vaccenoyl-CoA + 0.0023 dihomo-gamma-linolenoyl-CoA + 0.0001 docosanoyl-CoA + 0.0001 eicosanoyl-CoA + 0.003 gamma-linolenoyl-CoA + 0.0001 heneicosanoyl-CoA + 0.0001 heptadecanoyl-CoA + 0.0001 hexacosanoyl-CoA + 0.0001 hexacosenoyl-CoA + 0.0001 lauroyl-CoA + 0.0119 linolenoyl-CoA + 0.281 linoleoyl-CoA + 0.0024 myristoyl-CoA + 0.0001 nonadecanoyl-CoA + 0.4226 oleoyl-CoA + 0.0001 palmitoleoyl-CoA + 0.12 palmitoyl-CoA + 0.0001 pentadecanoyl-CoA + 0.0384 stearoyl-CoA + 0.0001 tetracosanoyl-CoA + 0.0001 tricosanoyl-CoA + 0.0001 tridecanoyl-CoA → acyl-CoA-bile-PC pool | cytosol | - | - | 3111757
cholesterol-ester pool formation and breakdown | cholesterol-ester pool ⇌ 0.0004 cholesterol-ester-10,13,16,19-docosa + 0.0004 cholesterol-ester-10,13,16-docosa + 0.0004 cholesterol-ester-10-hepta + 0.0004 cholesterol-ester-11,14,17-eico + 0.0004 cholesterol-ester-11,14-eicosa + 0.0004 cholesterol-ester-11-docose + 0.0004 cholesterol-ester-11-eico + 0.0004 cholesterol-ester-12,15,18,21-tetracosa + 0.0004 cholesterol-ester-13,16,19-doco + 0.0004 cholesterol-ester-13,16-docosa + 0.0004 cholesterol-ester-13-docose + 0.0004 cholesterol-ester-13-eicose + 0.0004 cholesterol-ester-13-octade + 0.0004 cholesterol-ester-15-tetra + 0.0278 cholesterol-ester-4,7,10,13,16,19-doco + 0.0038 cholesterol-ester-4,7,10,13,16-docosa + 0.0116 cholesterol-ester-5,8,11,14,17-eico + 0.0004 cholesterol-ester-5,8,11-eico + 0.0004 cholesterol-ester-5-tetra + 0.0004 cholesterol-ester-6,9,12,15,18,21-tetra + 0.0004 cholesterol-ester-6,9,12,15,18-tetraco + 0.0025 cholesterol-ester-6,9,12,15-octa + 0.0004 cholesterol-ester-6,9-octa + 0.0059 cholesterol-ester-7,10,13,16,19-docosa + 0.0014 cholesterol-ester-7,10,13,16-docosa + 0.0004 cholesterol-ester-7-hexa + 0.0004 cholesterol-ester-7-octade + 0.0004 cholesterol-ester-7-tetrade + 0.0115 cholesterol-ester-8,11,14,17-eico + 0.0004 cholesterol-ester-8,11-eico + 0.0004 cholesterol-ester-9,12,15,18,21-tetra + 0.0004 cholesterol-ester-9,12,15,18-tetraco + 0.0004 cholesterol-ester-9-eicose + 0.0004 cholesterol-ester-9-heptade + 0.0004 cholesterol-ester-9-octa + 0.0004 cholesterol-ester-9-tetrade + 0.1083 cholesterol-ester-arach + 0.025 cholesterol-ester-cis-vac + 0.0215 cholesterol-ester-dihomo-gamma + 0.0004 cholesterol-ester-docosa + 0.0004 cholesterol-ester-eico + 0.0029 cholesterol-ester-gamma-lin + 0.0004 cholesterol-ester-heneico + 0.0004 cholesterol-ester-hepta + 0.0004 cholesterol-ester-hexacosa + 0.0004 cholesterol-ester-hexecose + 0.0004 cholesterol-ester-laur + 0.1915 cholesterol-ester-lin + 0.0084 cholesterol-ester-linolen + 0.0133 cholesterol-ester-myrist + 0.0004 cholesterol-ester-nanode + 0.1545 cholesterol-ester-ol + 0.222 cholesterol-ester-palm + 0.0219 cholesterol-ester-palmn + 0.0004 cholesterol-ester-penta + 0.1498 cholesterol-ester-stea + 0.0004 cholesterol-ester-tetraco + 0.0004 cholesterol-ester-trico + 0.0004 cholesterol-ester-tridec | endoplasmic reticulum | - | - | -
MAR00031 | 0.19 1,2-diacylglycerol-LD-TAG pool + 0.0014 1-acyl-PE pool + 0.0024 1-radyl-2-acyl-sn-glycero-3-phosphocholine + 0.0006 2-lysolecithin pool + 0.005 cholesterol + 0.34 cholesterol-ester pool + 0.0008 O-1-alk-1-enyl-2-acyl-sn-glycero-3-phosphoethanolamine + 0.0092 PC-LD pool + 0.0034 PE-LD pool + 0.0016 PI pool + 0.0002 PS-LD pool + 0.0004 SM pool + 0.44 TAG-LD pool + 0.005 fatty acid pool → lipid droplet | cytosol | - | PLIN3 or FITM1 or PLIN2 or PLIN1 or PLIN4 or BSCL2 or CIDEA or FITM2 | -
MAR00032 | lipid droplet → 0.19 1,2-diacylglycerol-LD-TAG pool + 0.0014 1-acyl-PE pool + 0.0024 1-radyl-2-acyl-sn-glycero-3-phosphocholine + 0.0006 2-lysolecithin pool + 0.005 cholesterol + 0.34 cholesterol-ester pool + 0.0008 O-1-alk-1-enyl-2-acyl-sn-glycero-3-phosphoethanolamine + 0.0092 PC-LD pool + 0.0034 PE-LD pool + 0.0016 PI pool + 0.0002 PS-LD pool + 0.0004 SM pool + 0.44 TAG-LD pool + 0.005 fatty acid pool | cytosol | - | PRKACA or PRKACB or PRKACG or FABP4 or PPP1CA or PPP1CC or PPP1CB | -
Fatty acid pool formation and breakdown | fatty acid pool → 0.0004 (10Z)-heptadecenoic acid + 0.0004 (11Z,14Z)-eicosadienoic acid + 0.0004 (11Z,14Z,17Z)-eicosatrienoic acid + 0.0004 (13Z)-eicosenoic acid + 0.0004 (13Z)-octadecenoic acid + 0.0004 (13Z,16Z)-docosadienoic acid + 0.0038 (4Z,7Z,10Z,13Z,16Z)-DPA + 0.0004 (6Z,9Z)-octadecadienoic acid + 0.0004 (6Z,9Z,12Z,15Z,18Z)-TPA + 0.0004 (6Z,9Z,12Z,15Z,18Z,21Z)-THA + 0.0004 (7Z)-octadecenoic acid + 0.0004 (7Z)-tetradecenoic acid + 0.0004 (9E)-tetradecenoic acid + 0.0004 (9Z,12Z,15Z,18Z)-TTA + 0.0004 (9Z,12Z,15Z,18Z,21Z)-TPA + 0.0004 10,13,16,19-docosatetraenoic acid + 0.0004 10,13,16-docosatriynoic acid + 0.0004 12,15,18,21-tetracosatetraenoic acid + 0.0004 13,16,19-docosatrienoic acid + 0.0004 7-palmitoleic acid + 0.0004 8,11-eicosadienoic acid + 0.0004 9-eicosenoic acid + 0.0004 9-heptadecylenic acid + 0.0014 adrenic acid + 0.1083 arachidonate + 0.0004 behenic acid + 0.0004 cerotic acid + 0.0004 cis-cetoleic acid + 0.0004 cis-erucic acid + 0.0004 cis-gondoic acid + 0.025 cis-vaccenic acid + 0.0278 DHA + 0.0215 dihomo-gamma-linolenate + 0.0059 DPA + 0.0004 eicosanoate + 0.0004 elaidate + 0.0116 EPA + 0.0029 gamma-linolenate + 0.0004 henicosanoic acid + 0.0004 lauric acid + 0.0004 lignocerate + 0.1915 linoleate + 0.0084 linolenate + 0.0004 margaric acid + 0.0004 mead acid + 0.0133 myristic acid + 0.0004 nervonic acid + 0.0004 nonadecylic acid + 0.1545 oleate + 0.0115 omega-3-arachidonic acid + 0.222 palmitate + 0.0219 palmitolate + 0.0004 pentadecylic acid + 0.0004 physeteric acid + 0.1498 stearate + 0.0025 stearidonic acid + 0.0004 tricosanoic acid + 0.0004 tridecylic acid + 0.0004 ximenic acid | cytosol | - | - | - Closed in the default model.

Genes: MGLL, ABHD12, ABHD6, LPL, PLIN3, FITM1, PLIN2, PLIN1, PLIN4, BSCL2, CIDEA, FITM2, PRKACA, PRKACB, PRKACG, FABP4, PPP1CA, PPP1CC, PPP1CB